Amino acids and related molecules in Bulleidia extructa W1219
Subsystem of EMBL GEMs Bulleidia extructa W1219, a genome-scale metabolic model of Bulleidia extructa W1219. It holds 4 reactions and 1 gene.
The model file names no subsystems; reactions are grouped by the subsystem or pathway that their identifiers have in BiGG, VMH, KEGG or MetaCyc, so a group may be only a fragment of its pathway.

1. L methionine R oxide reductase  trdrd
   Reduced thioredoxin + L methionine R oxide -> H2O + L-Methionine + Oxidized thioredoxin  (cytosol)

2. L methionine S oxide reductase  H2O2
   Hydrogen peroxide + L-Methionine -> H2O + L Methionine S oxide  (cytosol)
   Genes: WP_006626315.1

3. L methionine S oxide reductase  trdrd, EC 1.8.4.13, 1.8.4.14
   Reduced thioredoxin + L Methionine S oxide -> H2O + L-Methionine + Oxidized thioredoxin  (cytosol)
   Genes: WP_006626315.1

4. 5 deoxyribos 5 ylhomocysteinase, EC 4.4.1.21
   H2O + S-Ribosyl-L-homocysteine -> L-Homocysteine + D-Ribose  (cytosol)